Pathway: Glycine, serine and threonine metabolism - Aeromonas hydrophila ML09-119
KEGG pathway ahy00260
Organism: Aeromonas hydrophila ML09-119 (Prokaryotes > Bacteria > other Gammaproteobacteria > Aeromonas)
Projected from a reference pathway through KEGG orthologs, so not all of it need apply to this organism.
Class: Metabolism > Amino acid metabolism

Serine is derived from 3-phospho-D-glycerate, an intermediate of glycolysis, and glycine is derived from serine. Threonine is an essential amino acid, which animals cannot synthesize. In bacteria and plants, threonine is derived from aspartate.

## Threonine biosynthesis, aspartate => homoserine => threonine (module M00018, complete in this genome)
1) L-Aspartate => 4-Phospho-L-aspartate. ATP + L-Aspartate <=> ADP + 4-Phospho-L-aspartate (R00480, EC 2.7.2.4). Catalysed by aspartate kinase: AHML_19725, AHML_13660; bifunctional aspartokinase / homoserine dehydrogenase 1: thrA (AHML_16290); bifunctional aspartokinase / homoserine dehydrogenase 2: metL (AHML_03020).
2) 4-Phospho-L-aspartate => L-Aspartate 4-semialdehyde. L-Aspartate 4-semialdehyde + Orthophosphate + NADP+ <=> 4-Phospho-L-aspartate + NADPH + H+ (R02291, EC 1.2.1.11). Catalysed by aspartate-semialdehyde dehydrogenase: AHML_14215, AHML_10505.
3) L-Aspartate 4-semialdehyde <=> L-Homoserine. L-Homoserine + NAD+ <=> L-Aspartate 4-semialdehyde + NADH + H+ (R01773, EC 1.1.1.3). Catalysed by bifunctional aspartokinase / homoserine dehydrogenase 1: thrA; bifunctional aspartokinase / homoserine dehydrogenase 2: metL. Alternatively: L-Homoserine + NADP+ <=> L-Aspartate 4-semialdehyde + NADPH + H+ (R01775, EC 1.1.1.3). Catalysed by bifunctional aspartokinase / homoserine dehydrogenase 1: thrA; bifunctional aspartokinase / homoserine dehydrogenase 2: metL.
4) L-Homoserine => O-Phospho-L-homoserine. ATP + L-Homoserine <=> ADP + O-Phospho-L-homoserine (R01771, EC 2.7.1.39). Catalysed by homoserine kinase: AHML_16285.
5) O-Phospho-L-homoserine => L-Threonine. O-Phospho-L-homoserine + H2O <=> L-Threonine + Orthophosphate (R01466, EC 4.2.3.1). Catalysed by threonine synthase: AHML_16280, AHML_03910.

## Serine biosynthesis, glycerate-3P => serine (module M00020, complete in this genome)
1) 3-Phospho-D-glycerate <=> 3-Phosphonooxypyruvate. 3-Phospho-D-glycerate + NAD+ <=> 3-Phosphonooxypyruvate + NADH + H+ (R01513, EC 1.1.1.95). Catalysed by D-3-phosphoglycerate dehydrogenase / 2-oxoglutarate reductase: AHML_17925, AHML_14490.
2) 3-Phosphonooxypyruvate <=> O-Phospho-L-serine. O-Phospho-L-serine + 2-Oxoglutarate <=> 3-Phosphonooxypyruvate + L-Glutamate (R04173, EC 2.6.1.52). Catalysed by phosphoserine aminotransferase: AHML_13055.
3) O-Phospho-L-serine => L-Serine. O-Phospho-L-serine + H2O <=> L-Serine + Orthophosphate (R00582, EC 3.1.3.3). Catalysed by phosphoserine phosphatase: AHML_19390.

## Glycine cleavage system (module M00621, complete in this genome)
1) Glycine + Lipoylprotein <=> [Protein]-S8-aminomethyldihydrolipoyllysine + CO2 (R03425, EC 1.4.4.2). Catalysed by glycine cleavage system P protein (glycine dehydrogenase): AHML_09525.
2) [Protein]-S8-aminomethyldihydrolipoyllysine + Tetrahydrofolate <=> Dihydrolipoylprotein + 5,10-Methylenetetrahydrofolate + Ammonia (R04125, EC 2.1.2.10). Catalysed by glycine cleavage system T protein (aminomethyltransferase): gcvT (AHML_09515).
3) Dihydrolipoylprotein => Lipoylprotein. Dihydrolipoylprotein + NAD+ <=> Lipoylprotein + NADH + H+ (R03815, EC 1.8.1.4). Catalysed by dihydrolipoyl dehydrogenase: AHML_20460.
4) From the substrate of step 2: Glycine + Tetrahydrofolate => Ammonia + 5,10-Methylenetetrahydrofolate. Glycine + Tetrahydrofolate + NAD+ <=> 5,10-Methylenetetrahydrofolate + Ammonia + CO2 + NADH + H+ (R01221, EC 1.4.1.27). Catalysed by glycine cleavage system P protein (glycine dehydrogenase): AHML_09525; dihydrolipoyl dehydrogenase: AHML_20460; glycine cleavage system T protein (aminomethyltransferase): gcvT; glycine cleavage system H protein: AHML_09520.

## Further reactions
- Glycine <=> L-Serine. 5,10-Methylenetetrahydrofolate + Glycine + H2O <=> Tetrahydrofolate + L-Serine (R00945, EC 2.1.2.1). Catalysed by glycine hydroxymethyltransferase: glyA (AHML_17825).
- L-Serine => Pyruvate. L-Serine <=> Pyruvate + Ammonia (R00220, EC 4.3.1.17, 4.3.1.19). Catalysed by L-serine dehydratase: AHML_12350, AHML_12355; threonine dehydratase: AHML_21910.
- Glycine <=> L-2-Amino-3-oxobutanoic acid. Acetyl-CoA + Glycine <=> CoA + L-2-Amino-3-oxobutanoic acid (R00371, EC 2.3.1.29). Catalysed by glycine C-acetyltransferase: AHML_22075.
- Glycine <=> L-Allothreonine. L-Allothreonine <=> Glycine + Acetaldehyde (R06171, EC 4.1.2.49). Catalysed by L-allo-threonine aldolase: AHML_09870.
- L-Allothreonine => L-2-Amino-3-oxobutanoic acid. L-Allothreonine + NADP+ <=> L-2-Amino-3-oxobutanoic acid + NADPH + H+ (R10851, EC 1.1.1.381). Catalysed by 3-hydroxy acid dehydrogenase / malonic semialdehyde reductase: AHML_02575.
- L-Threonine => 2-Oxobutanoate. L-Threonine <=> 2-Oxobutanoate + Ammonia (R00996, EC 4.3.1.19). Catalysed by threonine dehydratase: AHML_21910.
- L-Threonine => L-2-Amino-3-oxobutanoic acid. L-Threonine + NAD+ <=> L-2-Amino-3-oxobutanoic acid + NADH + H+ (R01465, EC 1.1.1.103). Catalysed by threonine 3-dehydrogenase: tdh (AHML_22080).
- L-Serine <=> D-Serine (R00589, EC 5.1.1.10). Catalysed by amino-acid racemase: AHML_18990; amino-acid racemase: AHML_13840.
- D-Serine <=> Pyruvate. D-Serine <=> Pyruvate + Ammonia (R00221, EC 4.3.1.18). Catalysed by D-serine dehydratase: AHML_07775.
- L-Serine => Phosphatidylserine. CDP-diacylglycerol + L-Serine <=> CMP + Phosphatidylserine (R01800, EC 2.7.8.8). Catalysed by CDP-diacylglycerol---serine O-phosphatidyltransferase: pssA (AHML_01405).
- L-Serine => L-Tryptophan. L-Serine + Indoleglycerol phosphate <=> L-Tryptophan + D-Glyceraldehyde 3-phosphate + H2O (R02722, EC 4.2.1.20). Catalysed by tryptophan synthase alpha chain: trpA (AHML_15680); tryptophan synthase beta chain: AHML_15675.
- D-Glycerate <=> Hydroxypyruvate. D-Glycerate + NAD+ <=> Hydroxypyruvate + NADH + H+ (R01388, EC 1.1.1.29). Catalysed by glycerate dehydrogenase: AHML_17300.
- D-Glycerate => 2-Phospho-D-glycerate. D-Glycerate + ATP <=> 2-Phospho-D-glycerate + ADP (R08572, EC 2.7.1.165). Catalysed by glycerate 2-kinase: AHML_03300.
- 2-Phospho-D-glycerate <=> 3-Phospho-D-glycerate (R01518, EC 5.4.2.12). Catalysed by 2,3-bisphosphoglycerate-independent phosphoglycerate mutase: AHML_01445.

## Modules complete in this genome
- Serine biosynthesis, glycerate-3P => serine (M00020)
- Threonine biosynthesis, aspartate => homoserine => threonine (M00018)
- Glycine cleavage system (M00621)
